Cholesterol metabolism in Listeria monocytogenes
Subsystem of Listeria_monocytogenes_FSL_R2_561 (opencobra/cobratoolbox), a genome-scale metabolic model of Listeria monocytogenes. It holds 4 reactions and 6 genes.

reaction | equation | compartment | EC | gene rule | PMID
DMATT: Dimethylallyltranstransferase | Dimethylallyl diphosphate + Isopentenyl diphosphate -> Geranyl diphosphate + Diphosphate | cytosol | 2.5.1.1 | 393126.8.peg.1440 | -
GRTT: Geranyltranstransferase | Geranyl diphosphate + Isopentenyl diphosphate -> Farnesyl diphosphate + Diphosphate | cytosol | 2.5.1.10 | 393126.8.peg.1440 | -
FRTT: Farnesyltranstransferase | Farnesyl diphosphate + Isopentenyl diphosphate -> 2-trans,6-trans,10-trans-geranylgeranyl diphosphate(3-) + Diphosphate | cytosol | 2.5.1.29 | (393126.8.peg.2017 or 393126.8.peg.2736) or (393126.8.peg.2737 or 393126.8.peg.2015) | -
FT: Farnesyltranstransferase (Trans, Trans, Cis-Geranylgeranyl Diphosphate-Generating) | Farnesyl diphosphate + Isopentenyl diphosphate -> Diphosphate + trans,trans,cis-Geranylgeranyl diphosphate | cytosol | 2.5.1.- | 393126.8.peg.1392 | -